AGORA2 Staphylococcus aureus subsp aureus VCU006: Drug metabolism
Organism: Staphylococcus aureus subsp aureus VCU006
7 reactions and 4 genes.

1. 5-aminosalicylic acid acetylation (AC5ASAe)
   5-Aminosalicylic Acid (Mesalamine) [extracellular space] + Acetyl-CoA [cytosol] => N-Acetyl-5-Aminosalicylic Acid [extracellular space] + Coenzyme A [cytosol]
   Genes: 904313.3.2493_49.peg

2. Glycerone Phosphate Phosphohydrolase (Fostamatinib) (ALKP_R788e)
   O2 [extracellular space] + R788 (Fostamatinib) [extracellular space] => Carbon dioxide [extracellular space] + proton [cytosol] + hydrogenphosphate [cytosol] + R406 [extracellular space]
   Genes: 904313.3.2422.peg

3. Chloramphenicol Microbiota nitroreduction (CAP_NR)
   Chloramphenicol + proton + Nicotinamide adenine dinucleotide phosphate - reduced <=> Water + Nicotinamide adenine dinucleotide phosphate + Nitrosochloramphenicol  (cytosol)
   Genes: 904313.3.2319.peg

4. Clonazepam Microbiota nitroreduction (CZP_NR)
   Clonazepam + 3 proton + 3 Nicotinamide adenine dinucleotide phosphate - reduced <=> 7-Aminoclonazepam + 2 Water + 3 Nicotinamide adenine dinucleotide phosphate  (cytosol)
   Genes: 904313.3.2319.peg

5. Cytidine Deaminase (Gemcitabine) (DFDCYTDD)
   Gemcitabine + Water + proton => 2,2-Difluorodeoxyuridine + Ammonium  (cytosol)
   Genes: 904313.3.1297.peg

6. 5-aminosalicylic acid acetylation (ISNZDAe)
   Acetyl-CoA [cytosol] + Isoniazid [extracellular space] <=> N-Acetylisoniazid [extracellular space] + Coenzyme A [cytosol]
   Genes: 904313.3.2493_49.peg

7. Nitrazepam Microbiota nitroreduction (NZP_NR)
   3 proton + 3 Nicotinamide adenine dinucleotide phosphate - reduced + Nitrazepam, Benzalin, Neozepam <=> 7-Amino Nitrozepam + 2 Water + 3 Nicotinamide adenine dinucleotide phosphate  (cytosol)
   Genes: 904313.3.2319.peg